AGORA2 Myroides odoratimimus CCUG 10230: Cell wall biosynthesis
Organism: Myroides odoratimimus CCUG 10230
15 reactions and 11 genes.
Reactions are grouped by the subsystem they have in other AGORA2 strains.

1. glucosamine-1-phosphate N-acetyltransferase (G1PACT), EC 2.3.1.157
   Acetyl-CoA + D-Glucosamine 1-phosphate -> N-Acetyl-D-glucosamine 1-phosphate + CoA + H+  (cytoplasm)
   MetaNetX MNXR2417

2. phosphoglucosamine mutase (PGAMT), EC 5.4.2.10
   D-Glucosamine 1-phosphate <-> D-Glucosamine 6-phosphate  (cytoplasm)
   Genes: HMPREF9712_RS12375
   MetaNetX MNXR4183

3. DTDP-4-Dehydrorhamnose 3, 5-Epimerase (TDPDRE), EC 5.1.3.13
   dTDP-4-dehydro-6-deoxy-alpha-D-glucose(2-) -> dTDP-4-dehydro-6-deoxy-L-mannose(2-)  (cytoplasm)
   Genes: HMPREF9712_RS00310
   MetaNetX MNXR74752

4. UDP-N-acetylenolpyruvoylglucosamine reductase (UAPGR), EC 1.1.1.158
   H+ + NADPH + UDP-N-acetyl-3-O-(1-carboxyvinyl)-D-glucosamine -> NADP+ + UDP-N-acetylmuramate  (cytoplasm)
   Genes: HMPREF9712_RS16970
   MetaNetX MNXR55988

5. UDP-N-acetylmuramoyl-L-alanine synthetase (UAMAS), EC 6.3.2.8
   L-alanine + ATP + UDP-N-acetylmuramate -> ADP + H+ + phosphate + UDP-N-acetylmuramoyl-L-alanine  (cytoplasm)
   Genes: HMPREF9712_RS15270
   MetaNetX MNXR55986

6. UDP-N-acetylmuramoyl-L-alanyl-D-glutamate synthetase (UAMAGS), EC 6.3.2.9
   ATP + D-Glutamate + UDP-N-acetylmuramoyl-L-alanine -> ADP + H+ + phosphate + UDP-N-acetylmuramoyl-L-alanyl-D-glutamate  (cytoplasm)
   Genes: HMPREF9712_RS15255
   MetaNetX MNXR5205

7. UDP-N-acetylmuramoyl-L-alanyl-D-glutamyl-meso-2,6-diaminopimelate synthetase (UAAGDS), EC 6.3.2.13
   meso-2,6-Diaminoheptanedioate + ATP + UDP-N-acetylmuramoyl-L-alanyl-D-glutamate -> ADP + H+ + phosphate + UDP-N-acetylmuramoyl-L-alanyl-D-gamma-glutamyl-meso-2,6-diaminopimelate  (cytoplasm)
   Genes: HMPREF9712_RS15245
   MetaNetX MNXR5186

8. UDP-N-acetylmuramoyl-L-alanyl-D-glutamyl-meso-2,6-diaminopimeloyl-D-alanyl-D-alanine synthetase (UGMDDS), EC 6.3.2.15
   D-Alanyl-D-alanine + ATP + UDP-N-acetylmuramoyl-L-alanyl-D-gamma-glutamyl-meso-2,6-diaminopimelate -> ADP + H+ + phosphate + UDP-N-acetylmuramoyl-L-alanyl-D-glutamyl-meso-2,6-diaminopimeloyl-D-alanyl-D-alanine  (cytoplasm)
   MetaNetX MNXR5251

9. phospho-N-acetylmuramoyl-pentapeptide-transferase (meso-2,6-diaminopimelate) (PAPPT3), EC 2.7.8.13
   Undecaprenyl phosphate + UDP-N-acetylmuramoyl-L-alanyl-D-glutamyl-meso-2,6-diaminopimeloyl-D-alanyl-D-alanine -> Undecaprenyl-diphospho-N-acetylmuramoyl-L-alanyl-D-glutamyl-meso-2,6-diaminopimeloyl-D-alanyl-D-alanine + UMP  (cytoplasm)
   Genes: HMPREF9712_RS15250
   MetaNetX MNXR4101

10. UDP-N-acetylglucosamine-N-acetylmuramyl-(pentapeptide)pyrophosphoryl-undecaprenol N-acetylglucosamine transferase (UAGPT3), EC 2.4.1.227
   UDP-N-acetyl-alpha-D-glucosamine(2-) + Undecaprenyl-diphospho-N-acetylmuramoyl-L-alanyl-D-glutamyl-meso-2,6-diaminopimeloyl-D-alanyl-D-alanine -> H+ + Undecaprenyl-diphospho-N-acetylmuramoyl-(N-acetylglucosamine)-L-ala-D-glu-meso-2,6-diaminopimeloyl-D-ala-D-ala + UDP  (cytoplasm)
   Genes: HMPREF9712_RS15265
   MetaNetX MNXR55985

11. Peptidoglycan subunit synthesis (PEPGLY)
   Peptidoglycan polymer (n-1 subunits) + H+ + Undecaprenyl-diphospho-N-acetylmuramoyl-(N-acetylglucosamine)-L-ala-D-glu-meso-2,6-diaminopimeloyl-D-ala-D-ala -> Peptidoglycan polymer (n subunits) + CO2 + Undecaprenyl diphosphate  (cytoplasm)
   Genes: HMPREF9712_RS02985
   MetaNetX MNXR67415

12. undecaprenyl-diphosphatase (UDCPDP), EC 3.6.1.27
   H2O + Undecaprenyl diphosphate -> H+ + phosphate + Undecaprenyl phosphate  (cytoplasm)
   Genes: HMPREF9712_RS03095
   MetaNetX MNXR55989

13. phospho-N-acetylmuramoyl-pentapeptide-transferase (gamma-glutamate) (PAPPT2), EC 2.7.8.13
   UDP-N-acetylmuramoyl-L-alanyl-gamma-D-glutamyl-L-lysyl-D-alanyl-D-alanine + Undecaprenyl phosphate -> Undecaprenyl-diphospho-N-acetylmuramoyl-L-alanyl-gamma-D-glutamyl-L-lysyl-D-alanyl-D-alanine + UMP  (cytoplasm)
   Genes: HMPREF9712_RS15250
   MetaNetX MNXR55822

14. UDP-N-acetylglucosamine-N-acetylmuramyl-(pentapeptide)pyrophosphoryl-undecaprenol N-acetylglucosamine transferase (UAGPT2), EC 2.4.1.227
   Undecaprenyl-diphospho-N-acetylmuramoyl-L-alanyl-gamma-D-glutamyl-L-lysyl-D-alanyl-D-alanine + UDP-N-acetyl-alpha-D-glucosamine(2-) -> H+ + Undecaprenyl-diphospho-N-acetylmuramoyl-(N-acetylglucosamine)-L-alanyl-gamma-D-glutamyl-L-lysyl-D-alanyl-D-alanine + UDP  (cytoplasm)
   Genes: HMPREF9712_RS15265
   MetaNetX MNXR55984

15. Undecaprenyl diphosphate synthase (UDCPDPS), EC 2.5.1.31
   Farnesyl diphosphate + 8 Isopentenyl diphosphate -> 8 Diphosphate + Undecaprenyl diphosphate  (cytoplasm)
   Genes: HMPREF9712_RS03315
   MetaNetX MNXR55990